AGORA2 Escherichia coli KTE153: Purine catabolism
Organism: Escherichia coli KTE153
17 reactions and 29 genes.

reaction | equation | compartment | EC | gene rule | PMID
5AIZCDC: 5aizc decarboxylase | 5-amino-1-(5-phospho-D-ribosyl)imidazole-4-carboxylate + H+ → 5-amino-1-(5-phospho-D-ribosyl)imidazole + CO2 | cytosol | 4.1.1.21 | (WKA_RS19790 and WKA_RS19795) or WKA_RS19795 or WKA_RS19790 | -
5HISAH: 5-Hydroxyisourate amidohydrolase | 5-Hydroxyisourate + H2O ⇌ 5-Hydroxy-2-oxo-4-ureido-2,5-dihydro-1H-imidazole-5-carboxylate + H+ | cytosol | - | WKA_RS17490 or WP_000126520.1 | -
ADA: Adenosine Deaminase | Adenosine + H2O + H+ → Inosine + Ammonium | cytosol | 3.5.4.4 | WP_000567511.1 or WKA_RS14825 | -
PUNP5: Purine-Nucleoside Phosphorylase (Inosine) | Inosine + phosphate ⇌ Hypoxanthine + alpha-D-Ribose 1-phosphate | cytosol | 2.4.2.1, 2.4.2.15 | WKA_RS22450 or WKA_RS10745 or (WP_000283878.1 or WP_000224879.1) | -
PUNP6: Purine-Nucleoside Phosphorylase (Deoxyinosine) | Deoxyinosine + phosphate ⇌ 2-Deoxy-D-ribose 1-phosphate + Hypoxanthine | cytosol | 2.4.2.1, 2.4.2.4 | WKA_RS22450 or WKA_RS10745 or (WP_000224879.1 or WP_000283878.1) | -
PUNP2: Purine-Nucleoside Phosphorylase (Deoxyadenosine) | 2-deoxyadenosine + phosphate ⇌ 2-Deoxy-D-ribose 1-phosphate + Adenine | cytosol | 2.4.2.1 | WKA_RS22450 or WKA_RS10745 or (WP_000224879.1 or WP_000283878.1) | -
PUNP4: Purine-Nucleoside Phosphorylase (Deoxyguanosine) | Deoxyguanosine + phosphate ⇌ 2-Deoxy-D-ribose 1-phosphate + Guanine | cytosol | 2.4.2.1, 2.4.2.4 | WKA_RS22450 or WKA_RS10745 or (WP_000224879.1 or WP_000283878.1) | -
GUAD: Guanine Deaminase | Guanine + H2O + H+ → Ammonium + Xanthine | cytosol | 3.5.4.3 | (WP_000012245.1 or WKA_RS08680) or (WP_000567511.1 or WKA_RS14825) | -
XPPTr: Xanthine phosphoribosyltransferase, reversible | Diphosphate + Xanthosine 5-phosphate ⇌ 5-Phospho-alpha-D-ribose 1-diphosphate + Xanthine | cytosol | 2.4.2.22, 2.4.2.8 | WKA_RS21715 or WKA_RS21065 or WP_001291991.1 | -
r0502: Xanthine:NAD+ Oxidoreductase | H2O + NAD+ + Xanthine → H+ + NADH + Urate | cytosol | 1.17.1.4 | WKA_RS08765 and WKA_RS08760 and WKA_RS08755 | -
PUNP3: Purine-Nucleoside Phosphorylase (Guanosine) | Guanosine + phosphate ⇌ Guanine + alpha-D-Ribose 1-phosphate | cytosol | 2.4.2.1, 2.4.2.15 | WKA_RS22450 or WKA_RS10745 or (WP_000224879.1 or WP_000283878.1) | -
PNSDOPRT: Purine nucleoside:orthophosphate ribosyltransferase | Nebularine + phosphate ⇌ Purine + alpha-D-Ribose 1-phosphate | cytosol | - | WP_000283878.1 or WP_000224879.1 | -
ADNUC: adenosine hydrolase | Adenosine + H2O → Adenine + D-ribose | cytosol | 3.2.2.8 | WKA_RS22215 or WKA_RS11855 or WKA_RS22220 | -
ALLTN: allantoinase | Allantoin + H2O → allantoate + H+ | cytosol | 3.5.2.5 | WKA_RS19845 | -
NTD11: 5-Nucleotidase (IMP) | H2O + IMP → Inosine + phosphate | cytosol | 3.1.3.5, 3.1.3.99 | WKA_RS19970 or WKA_RS02945 or WKA_RS02935 or WKA_RS02950 | -
URDGLYCD: ureidoglycolate dehydrogenase | NAD+ + (-)-Ureidoglycolate → H+ + NADH + Oxalureate | cytosol | 1.1.1.154 | (WKA_RS19820 or WP_000214542.1 or WP_000703882.1) or (WP_000214542.1 or WKA_RS19820 or WP_000703882.1) | -
URDGLYCR: (S)-urdglyc[c]:nad[c]P+ oxidoreductase | NADP+ + (-)-Ureidoglycolate ⇌ H+ + NADPH + Oxalureate | cytosol | 1.1.1.154 | (WP_000214542.1 or WKA_RS19820 or WP_000703882.1) or (WP_000214542.1 or WKA_RS19820 or WP_000703882.1) | -